filtered-Reactions.tbl (DriesClose/Validation-PaRMMoSaHN): autoinducer AI-2 biosynthesis II (Vibrio)
Organism: an organism or community that the file does not name
6 reactions and 2 genes.

1. S-Adenosyl-L-homocysteine homocysteinylribohydrolase (rxn00143_c0), EC 3.2.2.9
   H2O + S-Adenosyl-homocysteine <-> Adenine + S-Ribosylhomocysteine  (cytosol)
   Genes: KDHFCO_10710

2. Methylthioadenosine methylthioribohydrolase (rxn01021_c0), EC 3.2.2.9, 3.2.2.16
   H2O + 5-Methylthioadenosine <-> Adenine + 5-Methylthio-D-ribose  (cytosol)
   Genes: KDHFCO_10710

3. 5'-deoxyadenosine nuclosidase (rxn08013_c0), EC 3.2.2.9
   H2O + 5'-Deoxyadenosine <-> Adenine + 5'-deoxyribose  (cytosol)
   Genes: KDHFCO_10710

4. 5'-deoxyadenosine nuclosidase (rxn13649_c0), EC 3.2.2.9
   H2O + 5'-Deoxyadenosine <-> Adenine + 5-Deoxy-D-ribose  (cytosol)
   Genes: KDHFCO_10710

5. S-(5-deoxy-D-ribos-5-yl)-L-homocysteine homocysteine-lyase (rxn00955_c0), EC 4.4.1.21, 3.13.1.2
   H2O + S-Ribosylhomocysteine <-> D-Ribose + Homocysteine  (cytosol)
   Genes: KDHFCO_01445

6. S-ribosylhomocysteine lyase (rxn05958_c0), EC 4.4.1.21, 3.13.1.2
   S-Ribosylhomocysteine <-> Homocysteine + 4-5-dihydroxy-2-3-pentanedione  (cytosol)
   Genes: KDHFCO_01445